Lactobacillus rhamnosus strain Lr108 (Tjmoutinho/Lactobacillus): Atrazine degradation
Organism: Lacticaseibacillus rhamnosus
4 reactions and 2 genes.
The model file names no subsystems; reactions are grouped by the subsystem or pathway that their identifiers have in BiGG, VMH, KEGG or MetaCyc, so a group may be only a fragment of its pathway.

1. rxn04779 (rxn04779_c), EC 3.5.4.-
   H2O + H+ + Cyromazine <=> NH3 + N-Cyclopropylammeline  (cytosol)
   Genes: 47715__SBML_DOT^SBML_DOT__peg_._2801

2. rxn04780 (rxn04780_c), EC 3.5.4.-
   H2O + H+ + N-Cyclopropylammeline <=> NH3 + N-Cyclopropylammelide  (cytosol)
   Genes: 47715__SBML_DOT^SBML_DOT__peg_._2801

3. rxn04781 (rxn04781_c), EC 3.5.4.-
   H2O + H+ + N-Cyclopropylammelide <=> Cyanuric acid + Cyclopropylamine  (cytosol)
   Genes: 47715__SBML_DOT^SBML_DOT__peg_._2801

4. biuret amidohydrolase (rxn03849_c), EC 3.5.1.84
   H2O + Biuret <=> NH3 + Allophanate  (cytosol)
   Genes: 47715__SBML_DOT^SBML_DOT__peg_._1144

Genes: 47715__SBML_DOT^SBML_DOT__peg_._2801, 47715__SBML_DOT^SBML_DOT__peg_._1144